One subsystem of Context-specific HBEC model from Recon3D via FASTCORE (MSBIDynamics/HMPV-Host-VBOF), a genome-scale metabolic model of Homo sapiens: 6 reactions and 2 genes.
The model file names no subsystems; reactions are grouped by the subsystem or pathway that their identifiers have in BiGG, VMH, KEGG or MetaCyc, so a group may be only a fragment of its pathway.

1. RE3413
   4-hydroxy-2-nonenal ⇌ 3,4-epoxynonanal  (cytosol)
   MetaNetX MNXR103891

2. RE3417C
   1-hydroperoxy-8-carboxyoctyl 3,4-epoxynon-(2E)-enyl ether ⇌ Azelaic acid; nonanedioic acid + 3,4-epoxynonanal + 3 H+  (cytosol)

3. RE3420C
   1-hydroperoxy-8-carboxyoctyl 3,4-epoxynon-(2E)-enyl ether ⇌ Azelaic acid; nonanedioic acid + 4-oxo-2-nonenal + 5 H+  (cytosol)

4. RE2346
   4-hydroperoxy-2-nonenal ⇌ 4-oxo-2-nonenal + H2O  (cytosol)
   MetaNetX MNXR103656

5. Linoleate 13S-Lipoxygenase
   Linoleic acid (all cis C18:2) n-6 + O2 → 13(S)-HPODE(1-) + H+  (cytosol)
   Genes: ALOX15 or ALOX15B

6. RE3411C
   13(S)-HPODE(1-) + H2O + H+ ⇌ Nonanoate + 4-hydroperoxy-2-nonenal  (cytosol)

Genes: ALOX15, ALOX15B

Subsystem: LINOLEATE METABOLISM